Exchange and demand reactions in Mus musculus
Subsystem of mitoMAP (conservative Mouse-GEM GPR patch) (james-os/Metabolic-pipeline), a genome-scale metabolic model of Mus musculus. It holds 71 reactions.

Boundary reactions, external, both ways: 2-Hydroxybutanoic acid; Acetate; Acetoacetate; 2-Oxoglutarate; beta-Alanine; L-Alanine; L-Arginine; N-(L-Arginino)succinate; L-Asparagine; L-Aspartate; (R)-3-Hydroxybutanoate; Bilirubin; Biomass; Butanoic acid; Choline; Citrate; L-Citrulline; CO; CO2; Creatine; Cyanide ion; L-Cysteine; Ethanol; Fe2; Formate; Fumarate; D-Glucose; L-Glutamine; L-Glutamate; Glycine; Glycerol; H; H2O; Hydrogen sulfide; HCO3-; Hexadecanoic acid; L-Histidine; Isocitrate; L-Isoleucine; (S)-Lactate; L-Leucine; L-Lysine; (S)-Malate; 3-Mercaptolactate; L-Methionine; NAD; NADH; Ammonia; Nitric oxide; Oxygen; Oxaloacetate; Phosphatidylcholine; Phosphocreatine; Phosphatidylethanolamine; L-Phenylalanine; Orthophosphate; Propanoate; L-Proline; Phosphatidylserine; L-Serine; Sulfite; Succinate; Thiocyanate; L-Threonine; L-Tryptophan; Thiosulfate; L-Tyrosine; Urea; L-Valine; Folate.
Boundary reactions, cytosol, leaves the system: Orotate.